Pathway: Biosynthesis of secondary metabolites - Phocoenobacter atlanticus (part 2 of 2)
KEGG pathway patl01110
Organism: Phocoenobacter atlanticus (Prokaryotes > Bacteria > other Gammaproteobacteria > Phocoenobacter)
Projected from a reference pathway through KEGG orthologs, so not all of it need apply to this organism.

Further reactions
Acyl-carrier protein + Malonyl-CoA <=> Malonyl-[acyl-carrier protein]. Malonyl-CoA + Acyl-carrier protein <=> CoA + Malonyl-[acyl-carrier protein] (R01626, EC 2.3.1.39). Catalysed by [acyl-carrier-protein] S-malonyltransferase: fabD (KGI96_07145).
Acetyl-CoA <=> Malonyl-CoA. ATP + Acetyl-CoA + HCO3- <=> ADP + Orthophosphate + Malonyl-CoA (R00742, EC 6.4.1.2). Catalysed by acetyl-CoA carboxylase, biotin carboxylase subunit: accC (KGI96_10195); acetyl-CoA carboxylase carboxyl transferase subunit alpha: accA (KGI96_07930); acetyl-CoA carboxylase carboxyl transferase subunit beta: accD (KGI96_01220); acetyl-CoA carboxylase biotin carboxyl carrier protein: KGI96_10190.
Malonyl-CoA <=> Dodecanoyl-[acyl-carrier protein]. Malonyl-CoA + Acetyl-CoA <=> Dodecanoyl-[acyl-carrier protein] (R11671). Catalysed by 3-oxoacyl-[acyl-carrier protein] reductase: fabG (KGI96_07140); enoyl-[acyl-carrier protein] reductase I: KGI96_07040; [acyl-carrier-protein] S-malonyltransferase: fabD.
L-Aspartate <=> Oxaloacetate. L-Aspartate + 2-Oxoglutarate <=> Oxaloacetate + L-Glutamate (R00355, EC 2.6.1.1). Catalysed by aspartate aminotransferase: KGI96_04190.
Oxaloacetate <=> Phosphoenolpyruvate. ATP + Oxaloacetate <=> ADP + Phosphoenolpyruvate + CO2 (R00341, EC 4.1.1.49). Catalysed by phosphoenolpyruvate carboxykinase (ATP): pckA (KGI96_04845).
Pyruvate <=> Phosphoenolpyruvate. ATP + Pyruvate <=> ADP + Phosphoenolpyruvate (R00200, EC 2.7.1.40). Catalysed by pyruvate kinase: pyk (KGI96_00065).
Pyruvate <=> Acetyl-CoA. Pyruvate + CoA + NAD+ <=> Acetyl-CoA + CO2 + NADH + H+ (R00209, EC 1.2.1.104). Catalysed by pyruvate dehydrogenase E1 component: aceE (KGI96_01335); dihydrolipoyl dehydrogenase: lpdA; pyruvate dehydrogenase E2 component (dihydrolipoyllysine-residue acetyltransferase): aceF (KGI96_01340).
4-Coumarate <=> 4-Hydroxystyrene. 4-Coumarate <=> 4-Hydroxystyrene + CO2 (R02952, EC 4.1.1.102). Catalysed by flavin prenyltransferase: KGI96_10950.
L-Tyrosine <=> 3-(4-Hydroxyphenyl)pyruvate. L-Tyrosine + 2-Oxoglutarate <=> 3-(4-Hydroxyphenyl)pyruvate + L-Glutamate (R00734, EC 2.6.1.1). Catalysed by aspartate aminotransferase: KGI96_04190.
Dimethylallyl diphosphate <=> tRNA containing 6-isopentenyladenosine. Dimethylallyl diphosphate + tRNA adenine <=> Diphosphate + tRNA containing 6-isopentenyladenosine (R01122, EC 2.5.1.75). Catalysed by tRNA dimethylallyltransferase: miaA (KGI96_08350).
Dimethylallyl diphosphate <=> 1-Hydroxy-2-methyl-2-butenyl 4-diphosphate. Dimethylallyl diphosphate + 2 Oxidized ferredoxin + H2O <=> 1-Hydroxy-2-methyl-2-butenyl 4-diphosphate + 2 Reduced ferredoxin + 2 H+ (R08210, EC 1.17.7.4). Catalysed by 4-hydroxy-3-methylbut-2-en-1-yl diphosphate reductase: ispH.
2-Oxoglutarate <=> Succinyl-CoA. 2-Oxoglutarate + CoA + NAD+ <=> Succinyl-CoA + CO2 + NADH + H+ (R08549, EC 1.2.1.105). Catalysed by 2-oxoglutarate dehydrogenase E1 component: sucA (KGI96_05165); dihydrolipoyl dehydrogenase: lpdA; 2-oxoglutarate dehydrogenase E2 component (dihydrolipoamide succinyltransferase): odhB (KGI96_05170).
L-Glutamate <=> 2-Oxoglutarate. 2 L-Glutamate + NADP+ <=> L-Glutamine + 2-Oxoglutarate + NADPH + H+ (R00114, EC 1.4.1.13). Catalysed by glutamate synthase (NADPH) small chain: KGI96_08805.
L-Glutamate <=> L-Glutamyl 5-phosphate. ATP + L-Glutamate <=> ADP + L-Glutamyl 5-phosphate (R00239, EC 2.7.2.11). Catalysed by glutamate 5-kinase: proB (KGI96_00945).
Uroporphyrinogen I <=> Coproporphyrinogen I. Uroporphyrinogen I <=> Coproporphyrinogen I + 4 CO2 (R04972, EC 4.1.1.37). Catalysed by uroporphyrinogen decarboxylase: hemE.
Heme <=> Biliverdin-IX-delta. Heme + 3 Reduced acceptor + 3 Oxygen <=> Biliverdin-IX-delta + CO + Fe2+ + 3 Acceptor + 3 H2O (R11816, EC 1.14.99.58). Catalysed by heme oxygenase (biliverdin-IX-beta and delta-forming): KGI96_07065.
3-Phospho-D-glycerate <=> 3-Phospho-D-glyceroyl phosphate. ATP + 3-Phospho-D-glycerate <=> ADP + 3-Phospho-D-glyceroyl phosphate (R01512, EC 2.7.2.3). Catalysed by phosphoglycerate kinase: pgk (KGI96_07115).
3-Phospho-D-glycerate <=> 3-Phosphonooxypyruvate. 3-Phospho-D-glycerate + NAD+ <=> 3-Phosphonooxypyruvate + NADH + H+ (R01513, EC 1.1.1.95). Catalysed by D-3-phosphoglycerate dehydrogenase / 2-oxoglutarate reductase: serA (KGI96_10675).
L-Serine <=> Pyruvate. L-Serine <=> Pyruvate + Ammonia (R00220, EC 4.3.1.17, 4.3.1.19). Catalysed by L-serine dehydratase: KGI96_04085; threonine dehydratase: ilvA (KGI96_09305).
L-Serine <=> O-Phospho-L-serine. O-Phospho-L-serine + H2O <=> L-Serine + Orthophosphate (R00582, EC 3.1.3.3). Catalysed by phosphoserine phosphatase: serB (KGI96_07960).
O-Phospho-L-serine <=> 3-Phosphonooxypyruvate. O-Phospho-L-serine + 2-Oxoglutarate <=> 3-Phosphonooxypyruvate + L-Glutamate (R04173, EC 2.6.1.52). Catalysed by phosphoserine aminotransferase: serC (KGI96_04080).
L-Cystathionine <=> L-Homocysteine. L-Cystathionine + H2O <=> L-Homocysteine + Ammonia + Pyruvate (R01286, EC 4.4.1.13). Catalysed by cysteine-S-conjugate beta-lyase: KGI96_10650; cysteine-S-conjugate beta-lyase: KGI96_10705.
2-(2'-Methylthio)ethylmalic acid <=> 3-(2'-Methylthio)ethylmalic acid (R08620, EC 4.2.1.170). Catalysed by 3-isopropylmalate/(R)-2-methylmalate dehydratase large subunit: leuC.
2-Oxo-5-methylthiopentanoic acid <=> Homomethionine. 2-Oxo-5-methylthiopentanoic acid + L-Amino acid <=> Homomethionine + 2-Oxo acid (R08622, EC 2.6.1.-). Catalysed by branched-chain amino acid aminotransferase: KGI96_03110.
2-Phospho-D-glycerate <=> Phosphoenolpyruvate. 2-Phospho-D-glycerate <=> Phosphoenolpyruvate + H2O (R00658, EC 4.2.1.11). Catalysed by enolase 1/2/3: eno (KGI96_06230).
2-Phospho-D-glycerate <=> 3-Phospho-D-glycerate (R01518, EC 5.4.2.11). Catalysed by 2,3-bisphosphoglycerate-dependent phosphoglycerate mutase: KGI96_05705.
Ammonia <=> Carbamoyl phosphate. ATP + Ammonia + HCO3- <=> ADP + Carbamoyl phosphate + H2O (R00150, EC 2.7.2.2). Catalysed by carbamate kinase: arcC (KGI96_04780).
L-Proline <=> (S)-1-Pyrroline-5-carboxylate. L-Proline + NAD+ <=> (S)-1-Pyrroline-5-carboxylate + NADH + H+ (R01248, EC 1.5.1.2). Catalysed by pyrroline-5-carboxylate reductase: KGI96_05720.
L-Proline <=> (S)-1-Pyrroline-5-carboxylate. L-Proline + NADP+ <=> (S)-1-Pyrroline-5-carboxylate + NADPH + H+ (R01251, EC 1.5.1.2). Catalysed by pyrroline-5-carboxylate reductase: KGI96_05720.
L-Proline <=> (S)-1-Pyrroline-5-carboxylate. L-Proline + Quinone <=> (S)-1-Pyrroline-5-carboxylate + Hydroquinone (R01253, EC 1.5.5.2). Catalysed by RHH-type transcriptional regulator, proline utilization regulon repressor / proline dehydrogenase / delta 1-pyrroline-5-carboxylate dehydrogenase: putA (KGI96_08985).
CDP-diacylglycerol <=> Phosphatidylserine. CDP-diacylglycerol + L-Serine <=> CMP + Phosphatidylserine (R01800, EC 2.7.8.8). Catalysed by CDP-diacylglycerol---serine O-phosphatidyltransferase: pssA (KGI96_02470).
Phosphatidylserine <=> Phosphatidylethanolamine. Phosphatidylserine <=> Phosphatidylethanolamine + CO2 (R02055, EC 4.1.1.65). Catalysed by phosphatidylserine decarboxylase: psd (KGI96_07150).
Phosphatidate <=> CDP-diacylglycerol. CTP + Phosphatidate <=> Diphosphate + CDP-diacylglycerol (R01799, EC 2.7.7.41). Catalysed by phosphatidate cytidylyltransferase: KGI96_05215.
Phosphatidate <=> 1-Acyl-sn-glycerol 3-phosphate. Phosphatidate + CoA <=> 1-Acyl-sn-glycerol 3-phosphate + Acyl-CoA (R02241, EC 2.3.1.51). Catalysed by 1-acyl-sn-glycerol-3-phosphate acyltransferase: KGI96_10665.
1,2-Diacyl-sn-glycerol <=> Phosphatidate. ATP + 1,2-Diacyl-sn-glycerol <=> ADP + Phosphatidate (R02240, EC 2.7.1.107). Catalysed by diacylglycerol kinase (ATP): KGI96_10185.
ADP <=> ATP. ATP + NDP <=> ADP + Nucleoside triphosphate (R00331, EC 2.7.4.6). Catalysed by nucleoside-diphosphate kinase: ndk (KGI96_04840).
L-Ornithine <=> Putrescine. L-Ornithine <=> Putrescine + CO2 (R00670, EC 4.1.1.17). Catalysed by ornithine decarboxylase: speF (KGI96_02755).
sn-Glycerol 3-phosphate <=> Glycerone phosphate. sn-Glycerol 3-phosphate + NAD+ <=> Glycerone phosphate + NADH + H+ (R00842, EC 1.1.1.94). Catalysed by glycerol-3-phosphate dehydrogenase (NAD(P)+): gpsA (KGI96_05755).
sn-Glycerol 3-phosphate <=> Glycerone phosphate. sn-Glycerol 3-phosphate + NADP+ <=> Glycerone phosphate + NADPH + H+ (R00844, EC 1.1.1.94). Catalysed by glycerol-3-phosphate dehydrogenase (NAD(P)+): gpsA.
sn-Glycerol 3-phosphate <=> Glycerone phosphate. sn-Glycerol 3-phosphate + FAD <=> Glycerone phosphate + FADH2 (R00848, EC 1.1.5.3). Catalysed by glycerol-3-phosphate dehydrogenase: KGI96_04375.
sn-Glycerol 3-phosphate <=> 1-Acyl-sn-glycerol 3-phosphate. sn-Glycerol 3-phosphate + Acyl-CoA <=> 1-Acyl-sn-glycerol 3-phosphate + CoA (R00851, EC 2.3.1.15). Catalysed by glycerol-3-phosphate O-acyltransferase: plsB (KGI96_04020).
D-Ribulose 5-phosphate <=> D-Xylulose 5-phosphate (R01529, EC 5.1.3.1). Catalysed by ribulose-phosphate 3-epimerase: KGI96_03260, rpe (KGI96_04010).
2-Polyprenyl-6-methoxyphenol <=> 2-Polyprenyl-6-methoxy-1,4-benzoquinone. 2-Polyprenyl-6-methoxyphenol + Oxygen <=> 2-Polyprenyl-6-methoxy-1,4-benzoquinone + H2O (R08773, EC 1.14.13.-). Catalysed by 2-octaprenyl-6-methoxyphenol hydroxylase: ubiH.
2-Polyprenyl-6-methoxy-1,4-benzoquinone <=> 2-Polyprenyl-3-methyl-6-methoxy-1,4-benzoquinone. 2-Polyprenyl-6-methoxy-1,4-benzoquinone + S-Adenosyl-L-methionine <=> 2-Polyprenyl-3-methyl-6-methoxy-1,4-benzoquinone + S-Adenosyl-L-homocysteine (R08774). Catalysed by demethylmenaquinone methyltransferase / 2-methoxy-6-polyprenyl-1,4-benzoquinol methylase: ubiE.
2-Polyprenyl-3-methyl-6-methoxy-1,4-benzoquinone <=> 2-Polyprenyl-3-methyl-5-hydroxy-6-methoxy-1,4-benzoquinone. 2-Polyprenyl-3-methyl-6-methoxy-1,4-benzoquinone + Reduced acceptor + Oxygen <=> 2-Polyprenyl-3-methyl-5-hydroxy-6-methoxy-1,4-benzoquinone + Acceptor + H2O (R08775, EC 1.14.13.-). Catalysed by 3-demethoxyubiquinol 3-hydroxylase: KGI96_10120.
D-Fructose 6-phosphate <=> D-Fructose 1,6-bisphosphate. ATP + D-Fructose 6-phosphate <=> ADP + D-Fructose 1,6-bisphosphate (R00756, EC 2.7.1.11). Catalysed by 6-phosphofructokinase 1: pfkA (KGI96_01260).
D-Fructose 1,6-bisphosphate <=> Glycerone phosphate + D-Glyceraldehyde 3-phosphate (R01068, EC 4.1.2.13). Catalysed by fructose-bisphosphate aldolase, class II: fbaA (KGI96_07110).
D-Glyceraldehyde 3-phosphate <=> Glycerone phosphate (R01015, EC 5.3.1.1). Catalysed by triosephosphate isomerase (TIM): tpiA (KGI96_08975).
D-Glyceraldehyde 3-phosphate <=> 3-Phospho-D-glyceroyl phosphate. D-Glyceraldehyde 3-phosphate + Orthophosphate + NAD+ <=> 3-Phospho-D-glyceroyl phosphate + NADH + H+ (R01061, EC 1.2.1.12). Catalysed by glyceraldehyde 3-phosphate dehydrogenase (phosphorylating): gapA (KGI96_05470).
D-Glyceraldehyde 3-phosphate + D-Fructose 6-phosphate <=> D-Erythrose 4-phosphate + D-Xylulose 5-phosphate. D-Fructose 6-phosphate + D-Glyceraldehyde 3-phosphate <=> D-Erythrose 4-phosphate + D-Xylulose 5-phosphate (R01067, EC 2.2.1.1). Catalysed by transketolase: tkt (KGI96_01820).
D-Glyceraldehyde 3-phosphate + Sedoheptulose 7-phosphate <=> D-Xylulose 5-phosphate + D-Ribose 5-phosphate. Sedoheptulose 7-phosphate + D-Glyceraldehyde 3-phosphate <=> D-Ribose 5-phosphate + D-Xylulose 5-phosphate (R01641, EC 2.2.1.1). Catalysed by transketolase: tkt.
D-Ribose 5-phosphate <=> 5-Phospho-alpha-D-ribose 1-diphosphate. ATP + D-Ribose 5-phosphate <=> AMP + 5-Phospho-alpha-D-ribose 1-diphosphate (R01049, EC 2.7.6.1). Catalysed by ribose-phosphate pyrophosphokinase: KGI96_06880.
D-Ribose 5-phosphate <=> D-Ribulose 5-phosphate (R01056, EC 5.3.1.6). Catalysed by ribose 5-phosphate isomerase A: rpiA (KGI96_10680).
D-Glyceraldehyde 3-phosphate + Sedoheptulose 7-phosphate <=> D-Erythrose 4-phosphate + D-Fructose 6-phosphate. Sedoheptulose 7-phosphate + D-Glyceraldehyde 3-phosphate <=> D-Erythrose 4-phosphate + D-Fructose 6-phosphate (R08575, EC 2.2.1.2). Catalysed by transaldolase: tal (KGI96_05740).
D-Fructose 6-phosphate <=> D-Fructose 1,6-bisphosphate. D-Fructose 1,6-bisphosphate + H2O <=> D-Fructose 6-phosphate + Orthophosphate (R00762, EC 3.1.3.11). Catalysed by fructose-1,6-bisphosphatase I: fbp (KGI96_03340).
2-Oxoadipate <=> Glutaryl-CoA. 2-Oxoadipate + CoA + NAD+ <=> Glutaryl-CoA + CO2 + NADH + H+ (R01933, EC 1.2.1.-). Catalysed by dihydrolipoyl dehydrogenase: lpdA; 2-oxoglutarate dehydrogenase E2 component (dihydrolipoamide succinyltransferase): odhB.
Prephenate <=> 3-(4-Hydroxyphenyl)pyruvate. Prephenate + NAD+ <=> 3-(4-Hydroxyphenyl)pyruvate + CO2 + NADH + H+ (R01728, EC 1.3.1.12). Catalysed by chorismate mutase / prephenate dehydrogenase: tyrA.
Isocitrate <=> Oxalosuccinate. Isocitrate + NADP+ <=> Oxalosuccinate + NADPH + H+ (R01899, EC 1.1.1.42). Catalysed by isocitrate dehydrogenase: icd (KGI96_03865).
Oxalosuccinate <=> 2-Oxoglutarate. Oxalosuccinate <=> 2-Oxoglutarate + CO2 (R00268, EC 1.1.1.42). Catalysed by isocitrate dehydrogenase: icd.
(S)-Malate <=> Fumarate. (S)-Malate <=> Fumarate + H2O (R01082, EC 4.2.1.2). Catalysed by fumarate hydratase, class II: fumC (KGI96_10320).
alpha-D-Glucose 6-phosphate <=> beta-D-Glucose 6-phosphate (R02739, EC 5.1.3.15, 5.3.1.9). Catalysed by glucose-6-phosphate 1-epimerase: KGI96_05430; glucose-6-phosphate isomerase: pgi (KGI96_01385).
beta-D-Glucose 6-phosphate <=> D-Glucono-1,5-lactone 6-phosphate. beta-D-Glucose 6-phosphate + NADP+ <=> D-Glucono-1,5-lactone 6-phosphate + NADPH + H+ (R02736, EC 1.1.1.363, 1.1.1.49). Catalysed by glucose-6-phosphate 1-dehydrogenase: KGI96_02180.
D-Glucono-1,5-lactone 6-phosphate <=> 6-Phospho-D-gluconate. D-Glucono-1,5-lactone 6-phosphate + H2O <=> 6-Phospho-D-gluconate (R02035, EC 3.1.1.31). Catalysed by 6-phosphogluconolactonase: pgl (KGI96_02185).
6-Phospho-D-gluconate <=> D-Ribulose 5-phosphate. 6-Phospho-D-gluconate + NADP+ <=> D-Ribulose 5-phosphate + CO2 + NADPH + H+ (R01528, EC 1.1.1.44). Catalysed by 6-phosphogluconate dehydrogenase: gnd (KGI96_02205).
6-Phospho-D-gluconate <=> D-Ribulose 5-phosphate. 6-Phospho-D-gluconate + NAD+ <=> D-Ribulose 5-phosphate + CO2 + NADH + H+ (R10221, EC 1.1.1.343). Catalysed by 6-phosphogluconate dehydrogenase: gnd.
beta-D-Glucose 6-phosphate <=> D-Glucono-1,5-lactone 6-phosphate. beta-D-Glucose 6-phosphate + NAD+ <=> D-Glucono-1,5-lactone 6-phosphate + NADH + H+ (R10907, EC 1.1.1.363). Catalysed by glucose-6-phosphate 1-dehydrogenase: KGI96_02180.
alpha-D-Glucose 6-phosphate <=> beta-D-Fructose 6-phosphate (R02740, EC 5.3.1.9). Catalysed by glucose-6-phosphate isomerase: pgi.
alpha-D-Glucose 6-phosphate <=> D-Fructose 6-phosphate (R13199, EC 5.3.1.9). Catalysed by glucose-6-phosphate isomerase: pgi.
D-Glucono-1,5-lactone <=> D-Gluconic acid. D-Glucono-1,5-lactone + H2O <=> D-Gluconic acid (R01519, EC 3.1.1.17). Catalysed by gluconolactonase: KGI96_10550.
D-Gluconic acid <=> 6-Phospho-D-gluconate. ATP + D-Gluconic acid <=> ADP + 6-Phospho-D-gluconate (R01737, EC 2.7.1.12). Catalysed by gluconokinase: KGI96_05440.
D-Glucose 6-phosphate <=> D-Fructose 6-phosphate (R00771, EC 5.3.1.9). Catalysed by glucose-6-phosphate isomerase: pgi.
1D-myo-Inositol 3-phosphate <=> myo-Inositol. 1D-myo-Inositol 3-phosphate + H2O <=> myo-Inositol + Orthophosphate (R01187, EC 3.1.3.25). Catalysed by myo-inositol-1(or 4)-monophosphatase: suhB (KGI96_09350).
myo-Inositol <=> 2,4,6/3,5-Pentahydroxycyclohexanone. myo-Inositol + NAD+ <=> 2,4,6/3,5-Pentahydroxycyclohexanone + NADH + H+ (R01183, EC 1.1.1.18). Catalysed by myo-inositol 2-dehydrogenase / D-chiro-inositol 1-dehydrogenase: iolG (KGI96_00615).
Starch <=> D-Glucose 1-phosphate. Starch + Orthophosphate <=> Amylose + D-Glucose 1-phosphate (R02111, EC 2.4.1.1). Catalysed by glycogen phosphorylase: glgP (KGI96_00720), KGI96_09615; 4-alpha-glucanotransferase: malQ (KGI96_06850).
Starch <=> Maltose + Dextrin. Starch <=> Dextrin + Maltose (R02112, EC 3.2.1.1). Catalysed by alpha-amylase: KGI96_06815.
Maltodextrin <=> Maltose. Maltodextrin + H2O <=> Maltose (R11262, EC 3.2.1.1). Catalysed by alpha-amylase: KGI96_06815.
Succinate <=> Succinyl-CoA. ATP + Succinate + CoA <=> ADP + Orthophosphate + Succinyl-CoA (R00405, EC 6.2.1.5). Catalysed by succinyl-CoA synthetase alpha subunit: sucD (KGI96_00565); succinyl-CoA synthetase beta subunit: sucC (KGI96_00570).
Succinate <=> Fumarate. Quinone + Succinate <=> Hydroquinone + Fumarate (R02164, EC 1.3.5.1). Catalysed by succinate dehydrogenase iron-sulfur subunit: KGI96_05885; succinate dehydrogenase subunit C: frdC (KGI96_05880); succinate dehydrogenase subunit D: frdD (KGI96_05875).
L-Threonine <=> 2-Oxobutanoate. L-Threonine <=> 2-Oxobutanoate + Ammonia (R00996, EC 4.3.1.19). Catalysed by threonine dehydratase: ilvA.
Fe-coproporphyrin III <=> Coproporphyrin III. Fe-coproporphyrin III + 2 H+ <=> Coproporphyrin III + Fe2+ (R11329, EC 4.99.1.9). Catalysed by protoporphyrin/coproporphyrin ferrochelatase: hemH.
Aminofructose 6-phosphate <=> Iminoerythrose 4-phosphate. Aminofructose 6-phosphate + D-Ribose 5-phosphate <=> Iminoerythrose 4-phosphate + Sedoheptulose 7-phosphate (R06590, EC 2.2.1.1). Catalysed by transketolase: tkt.
AMP <=> ADP. ATP + AMP <=> 2 ADP (R00127, EC 2.7.4.3). Catalysed by adenylate kinase: adk (KGI96_03065).
IMP <=> 1-(5'-Phosphoribosyl)-5-formamido-4-imidazolecarboxamide. IMP + H2O <=> 1-(5'-Phosphoribosyl)-5-formamido-4-imidazolecarboxamide (R01127, EC 3.5.4.10). Catalysed by phosphoribosylaminoimidazolecarboxamide formyltransferase / IMP cyclohydrolase: purH (KGI96_08935).
IMP <=> Xanthosine 5'-phosphate. IMP + NAD+ + H2O <=> Xanthosine 5'-phosphate + NADH + H+ (R01130, EC 1.1.1.205). Catalysed by IMP dehydrogenase: guaB (KGI96_02330).
Xanthosine 5'-phosphate <=> Xanthine. Xanthosine 5'-phosphate + Diphosphate <=> Xanthine + 5-Phospho-alpha-D-ribose 1-diphosphate (R02142, EC 2.4.2.22, 2.4.2.8). Catalysed by hypoxanthine phosphoribosyltransferase: hpt (KGI96_02940); xanthine phosphoribosyltransferase: gpt (KGI96_03875).
Xanthosine 5'-phosphate <=> Xanthosine. Xanthosine 5'-phosphate + H2O <=> Xanthosine + Orthophosphate (R02719, EC 3.1.3.5). Catalysed by 5'/3'-nucleotidase: surE (KGI96_07695); 5'-nucleotidase / UDP-sugar diphosphatase: KGI96_06690.
Xanthosine <=> Xanthine. Xanthosine + Orthophosphate <=> Xanthine + alpha-D-Ribose 1-phosphate (R02297, EC 2.4.2.1). Catalysed by purine-nucleoside phosphorylase: deoD (KGI96_05300).
L-Asparagine <=> L-Aspartate. L-Asparagine + H2O <=> L-Aspartate + Ammonia (R00485, EC 3.5.1.1). Catalysed by L-asparaginase: KGI96_02735.
L-Asparagine <=> L-Aspartate. ATP + L-Aspartate + L-Glutamine + H2O <=> AMP + Diphosphate + L-Asparagine + L-Glutamate (R00578, EC 6.3.5.4). Catalysed by asparagine synthase (glutamine-hydrolysing): asnB (KGI96_10215).
Ethanol <=> Acetaldehyde. Ethanol + NAD+ <=> Acetaldehyde + NADH + H+ (R00754, EC 1.1.1.1). Catalysed by S-(hydroxymethyl)glutathione dehydrogenase / alcohol dehydrogenase: KGI96_03790.
5-Phosphoribosylamine <=> 5-Phospho-alpha-D-ribose 1-diphosphate. 5-Phosphoribosylamine + Diphosphate + L-Glutamate <=> L-Glutamine + 5-Phospho-alpha-D-ribose 1-diphosphate + H2O (R01072, EC 2.4.2.14). Catalysed by amidophosphoribosyltransferase: purF (KGI96_08945).
L-Leucine <=> 4-Methyl-2-oxopentanoate. L-Leucine + 2-Oxoglutarate <=> 4-Methyl-2-oxopentanoate + L-Glutamate (R01090, EC 2.6.1.42). Catalysed by branched-chain amino acid aminotransferase: KGI96_03110.
alpha-D-Glucose <=> beta-D-Glucose (R01602, EC 5.1.3.3). Catalysed by aldose 1-epimerase: galM (KGI96_02065).
5-Phosphoribosylamine <=> 5'-Phosphoribosylglycinamide. ATP + 5-Phosphoribosylamine + Glycine <=> ADP + Orthophosphate + 5'-Phosphoribosylglycinamide (R04144, EC 6.3.4.13). Catalysed by phosphoribosylamine---glycine ligase: purD (KGI96_08940).
5'-Phosphoribosylglycinamide <=> 5'-Phosphoribosyl-N-formylglycinamide. 10-Formyltetrahydrofolate + 5'-Phosphoribosylglycinamide <=> Tetrahydrofolate + 5'-Phosphoribosyl-N-formylglycinamide (R04325, EC 2.1.2.2). Catalysed by phosphoribosylglycinamide formyltransferase 1: KGI96_08925.
5'-Phosphoribosyl-N-formylglycinamide <=> 2-(Formamido)-N1-(5'-phosphoribosyl)acetamidine. ATP + 5'-Phosphoribosyl-N-formylglycinamide + L-Glutamine + H2O <=> ADP + Orthophosphate + 2-(Formamido)-N1-(5'-phosphoribosyl)acetamidine + L-Glutamate (R04463, EC 6.3.5.3). Catalysed by phosphoribosylformylglycinamidine synthase: KGI96_08890.
2-(Formamido)-N1-(5'-phosphoribosyl)acetamidine <=> Aminoimidazole ribotide. ATP + 2-(Formamido)-N1-(5'-phosphoribosyl)acetamidine <=> ADP + Orthophosphate + Aminoimidazole ribotide (R04208, EC 6.3.3.1). Catalysed by phosphoribosylformylglycinamidine cyclo-ligase: KGI96_08920.
5-Carboxyamino-1-(5-phospho-D-ribosyl)imidazole <=> 1-(5-Phospho-D-ribosyl)-5-amino-4-imidazolecarboxylate (R07405, EC 5.4.99.18). Catalysed by 5-(carboxyamino)imidazole ribonucleotide mutase: purE (KGI96_08905).
1-(5-Phospho-D-ribosyl)-5-amino-4-imidazolecarboxylate <=> 1-(5'-Phosphoribosyl)-5-amino-4-(N-succinocarboxamide)-imidazole. ATP + 1-(5-Phospho-D-ribosyl)-5-amino-4-imidazolecarboxylate + L-Aspartate <=> ADP + Orthophosphate + 1-(5'-Phosphoribosyl)-5-amino-4-(N-succinocarboxamide)-imidazole (R04591, EC 6.3.2.6). Catalysed by phosphoribosylaminoimidazole-succinocarboxamide synthase: KGI96_08910.
1-(5'-Phosphoribosyl)-5-amino-4-(N-succinocarboxamide)-imidazole <=> 1-(5'-Phosphoribosyl)-5-amino-4-imidazolecarboxamide. 1-(5'-Phosphoribosyl)-5-amino-4-(N-succinocarboxamide)-imidazole <=> Fumarate + 1-(5'-Phosphoribosyl)-5-amino-4-imidazolecarboxamide (R04559, EC 4.3.2.2). Catalysed by adenylosuccinate lyase: purB (KGI96_02130).
1-(5'-Phosphoribosyl)-5-amino-4-imidazolecarboxamide <=> 1-(5'-Phosphoribosyl)-5-formamido-4-imidazolecarboxamide. 10-Formyltetrahydrofolate + 1-(5'-Phosphoribosyl)-5-amino-4-imidazolecarboxamide <=> Tetrahydrofolate + 1-(5'-Phosphoribosyl)-5-formamido-4-imidazolecarboxamide (R04560, EC 2.1.2.3). Catalysed by phosphoribosylaminoimidazolecarboxamide formyltransferase / IMP cyclohydrolase: purH.
2-Octaprenyl-6-methoxy-1,4-benzoquinone <=> 2-Octaprenyl-3-methyl-6-methoxy-1,4-benzoquinone. 2-Octaprenyl-6-methoxy-1,4-benzoquinone + S-Adenosyl-L-methionine <=> 2-Octaprenyl-3-methyl-6-methoxy-1,4-benzoquinone + S-Adenosyl-L-homocysteine (R04990). Catalysed by demethylmenaquinone methyltransferase / 2-methoxy-6-polyprenyl-1,4-benzoquinol methylase: ubiE.
2-Octaprenyl-3-methyl-5-hydroxy-6-methoxy-1,4-benzoquinone <=> Ubiquinone-8. 2-Octaprenyl-3-methyl-5-hydroxy-6-methoxy-1,4-benzoquinone + S-Adenosyl-L-methionine <=> Ubiquinone-8 + S-Adenosyl-L-homocysteine (R05614, EC 2.1.1.64). Catalysed by 2-polyprenyl-6-hydroxyphenyl methylase / 3-demethylubiquinone-9 3-methyltransferase: ubiG.
UDP-glucose <=> D-Glucose 1-phosphate. UTP + D-Glucose 1-phosphate <=> Diphosphate + UDP-glucose (R00289, EC 2.7.7.9). Catalysed by UTP--glucose-1-phosphate uridylyltransferase: galU (KGI96_03170).
D-Fructose <=> D-Fructose 6-phosphate. ATP + D-Fructose <=> ADP + D-Fructose 6-phosphate (R00760, EC 2.7.1.4). Catalysed by fructokinase: mak (KGI96_08220).
Enzyme N6-(dihydrolipoyl)lysine + NAD+ <=> Enzyme N6-(lipoyl)lysine + NADH + H+ (R07618, EC 1.8.1.4). Catalysed by dihydrolipoyl dehydrogenase: lpdA.
Sinigrin-6-phosphate + H2O <=> Allyl isothiocyanate + Sulfate + D-Glucose 6-phosphate (R13792, EC 3.2.1.86). Catalysed by 6-phospho-beta-glucosidase: KGI96_00120.

Other genes on the map
glpE (KGI96_01265): thiosulfate sulfurtransferase GlpE [K02439; EC 2.8.1.1]

Modules complete in this genome
Valine/isoleucine biosynthesis, pyruvate => valine / 2-oxobutanoate => isoleucine (M00019)
Shikimate pathway, phosphoenolpyruvate + erythrose-4P => chorismate (M00022)
Ubiquinone biosynthesis, prokaryotes, chorismate (+ polyprenyl-PP) => ubiquinol (M00117)
Threonine biosynthesis, aspartate => homoserine => threonine (M00018)
Leucine biosynthesis, 2-oxoisovalerate => 2-oxoisocaproate (M00432)

Related pathways
Glycolysis / Gluconeogenesis; Citrate cycle (TCA cycle); Pentose phosphate pathway; Ascorbate and aldarate metabolism; Ubiquinone and other terpenoid-quinone biosynthesis; Arginine biosynthesis; Purine metabolism; Alanine, aspartate and glutamate metabolism; Glycine, serine and threonine metabolism; Monobactam biosynthesis; Cysteine and methionine metabolism; Valine, leucine and isoleucine degradation; Valine, leucine and isoleucine biosynthesis; Lysine biosynthesis; Tryptophan metabolism; Phenylalanine, tyrosine and tryptophan biosynthesis; Novobiocin biosynthesis; Cyanoamino acid metabolism; Starch and sucrose metabolism; Streptomycin biosynthesis; Glycerophospholipid metabolism; Glyoxylate and dicarboxylate metabolism; Butanoate metabolism; Riboflavin metabolism; Pantothenate and CoA biosynthesis; Porphyrin metabolism; Terpenoid backbone biosynthesis; Biosynthesis of various plant secondary metabolites
